Pathway: Metabolic pathways - Amycolatopsis japonica (part 4 of 10)
KEGG pathway aja01100
Organism: Amycolatopsis japonica (Prokaryotes > Bacteria > Actinomycetota > Amycolatopsis)
Projected from a reference pathway through KEGG orthologs, so not all of it need apply to this organism.

## Tetrahydrofolate biosynthesis, GTP => THF (module M00126, partly present)
Step 3: 2,5-Diaminopyrimidine nucleoside triphosphate <=> 2,5-Diamino-6-(5'-triphosphoryl-3',4'-trihydroxy-2'-oxopentyl)-amino-4-oxopyrimidine (R05048, EC 3.5.4.16). Catalysed by GTP cyclohydrolase IA: AJAP_17210.
Step 4: 2,5-Diamino-6-(5'-triphosphoryl-3',4'-trihydroxy-2'-oxopentyl)-amino-4-oxopyrimidine <=> 7,8-Dihydroneopterin 3'-triphosphate. 7,8-Dihydroneopterin 3'-triphosphate + H2O <=> 2,5-Diamino-6-(5'-triphosphoryl-3',4'-trihydroxy-2'-oxopentyl)-amino-4-oxopyrimidine (R04639, EC 3.5.4.16). Catalysed by GTP cyclohydrolase IA: AJAP_17210.
Step 5: 7,8-Dihydroneopterin 3'-triphosphate <=> Dihydroneopterin phosphate. Reaction R04638. No gene is listed for this step.
Step 6: Dihydroneopterin phosphate <=> 7,8-Dihydroneopterin. Reaction R04621. No gene is listed for this step.
Alternative to steps 5-6: 7,8-Dihydroneopterin 3'-triphosphate <=> 7,8-Dihydroneopterin. 7,8-Dihydroneopterin 3'-triphosphate + 3 H2O <=> 7,8-Dihydroneopterin + 3 Orthophosphate (R04620, EC 3.1.3.1). Catalysed by alkaline phosphatase: AJAP_11890; alkaline phosphatase D: AJAP_10060, AJAP_29575, AJAP_31360.
Step 7: 7,8-Dihydroneopterin <=> 6-(Hydroxymethyl)-7,8-dihydropterin. 7,8-Dihydroneopterin <=> Glycolaldehyde + 6-(Hydroxymethyl)-7,8-dihydropterin (R03504, EC 4.1.2.25). Catalysed by 7,8-dihydroneopterin aldolase/epimerase/oxygenase: AJAP_39285.
Step 8: 6-(Hydroxymethyl)-7,8-dihydropterin <=> 6-Hydroxymethyl-7,8-dihydropterin diphosphate. ATP + 6-(Hydroxymethyl)-7,8-dihydropterin <=> AMP + 6-Hydroxymethyl-7,8-dihydropterin diphosphate (R03503, EC 2.7.6.3). Catalysed by 2-amino-4-hydroxy-6-hydroxymethyldihydropteridine diphosphokinase: AJAP_39280.
Step 9: From the product of step 7: 6-(Hydroxymethyl)-7,8-dihydropterin <=> Dihydropteroate. 6-(Hydroxymethyl)-7,8-dihydropterin + 4-Aminobenzoate <=> Dihydropteroate + H2O (R03066, EC 2.5.1.15). Catalysed by dihydropteroate synthase: folP1 (AJAP_39290).
Step 10: From the product of step 8: 6-Hydroxymethyl-7,8-dihydropterin diphosphate <=> Dihydropteroate. 6-Hydroxymethyl-7,8-dihydropterin diphosphate + 4-Aminobenzoate <=> Diphosphate + Dihydropteroate (R03067, EC 2.5.1.15). Catalysed by dihydropteroate synthase: folP1.
Step 11: Dihydropteroate <=> Dihydrofolate. ATP + Dihydropteroate + L-Glutamate <=> ADP + Orthophosphate + Dihydrofolate (R02237, EC 6.3.2.12, 6.3.2.17). Catalysed by dihydrofolate synthase / folylpolyglutamate synthase: AJAP_29595.
Step 12: Dihydrofolate <=> Tetrahydrofolate. Reaction R00936 or R00939. No gene is listed for this step.

## Heme biosynthesis, plants and bacteria, glutamate => heme (module M00121, partly present)
Step 1: L-Glutamate <=> L-Glutamyl-tRNA(Glu). tRNA(Glu) + L-Glutamate + ATP <=> L-Glutamyl-tRNA(Glu) + Diphosphate + AMP (R05578, EC 6.1.1.17). Catalysed by glutamyl-tRNA synthetase: AJAP_13445.
Step 2: L-Glutamyl-tRNA(Glu) <=> (S)-4-Amino-5-oxopentanoate. Reaction R04109 (AJAP_37225), as in step 1 of module M00926.
Step 3: (S)-4-Amino-5-oxopentanoate <=> 5-Aminolevulinate. Reaction R02272 (AJAP_36800, hemL), as in step 2 of module M00926.
Step 4: 5-Aminolevulinate <=> Porphobilinogen. Reaction R00036 (hemB), as in step 3 of module M00926.
Step 5: Porphobilinogen <=> Hydroxymethylbilane. Reaction R00084 (hemC), as in step 4 of module M00926.
Step 6: Hydroxymethylbilane <=> Uroporphyrinogen III. Reaction R03165 (AJAP_33985, AJAP_34010, AJAP_37215), as in step 5 of module M00926.
Step 7: Uroporphyrinogen III <=> Coproporphyrinogen III. Reaction R03197 (hemE), as in step 6 of module M00926.
Step 8: Coproporphyrinogen III <=> Protoporphyrinogen IX. Reaction R03220 or R06895. No gene is listed for this step.
Step 9: Protoporphyrinogen IX <=> Protoporphyrin. Protoporphyrinogen IX + 3 Oxygen <=> Protoporphyrin + 3 Hydrogen peroxide (R03222, EC 1.3.3.4). Catalysed by protoporphyrinogen/coproporphyrinogen III oxidase: AJAP_12225, hemY. Alternatively: Protoporphyrinogen IX + 3 Quinone <=> Protoporphyrin + 3 Hydroquinone (R09489, EC 1.3.5.3). Catalysed by menaquinone-dependent protoporphyrinogen oxidase: AJAP_24065.
Step 10: Protoporphyrin <=> Heme. Protoporphyrin + Fe2+ <=> Heme + 2 H+ (R00310, EC 4.98.1.1). Catalysed by protoporphyrin/coproporphyrin ferrochelatase: hemH.

## Methylaspartate cycle (module M00740, partly present)
Step 1: Oxaloacetate + Acetyl-CoA <=> Citrate. Reaction R00351 (citA, gltA2), as in step 1 of module M00009.
Step 2: Citrate <=> cis-Aconitate. Reaction R01325 (acnA), as in step 2 of module M00009.
Step 3: cis-Aconitate <=> Isocitrate. Reaction R01900 (acnA), as in step 2 of module M00009.
Step 4: Isocitrate <=> Oxalosuccinate. Reaction R01899 (icd), as in step 3 of module M00009.
Step 5: Oxalosuccinate <=> 2-Oxoglutarate. Reaction R00268 (icd), as in step 3 of module M00009.
Step 6: 2-Oxoglutarate <=> L-Glutamate. L-Glutamate + NADP+ + H2O <=> 2-Oxoglutarate + Ammonia + NADPH + H+ (R00248, EC 1.4.1.13, 1.4.1.3). Catalysed by glutamate dehydrogenase (NAD(P)+): AJAP_20405; glutamate synthase (NADPH) large chain: gltB1 (AJAP_11355), gltB2 (AJAP_30990); glutamate synthase (NADPH) small chain: gltD1 (AJAP_11360), gltD2 (AJAP_30995).
Step 7: L-Glutamate <=> L-threo-3-Methylaspartate. L-threo-3-Methylaspartate <=> L-Glutamate (R00262, EC 5.4.99.1). Catalysed by methylaspartate mutase sigma subunit: AJAP_23590; methylaspartate mutase epsilon subunit: AJAP_23585.
Step 8: L-threo-3-Methylaspartate <=> Mesaconate. Reaction R03696. No gene is listed for this step.
Step 9: Mesaconate <=> 2-Methylfumaryl-CoA. Reaction R10904. No gene is listed for this step.
Step 10: 2-Methylfumaryl-CoA <=> L-erythro-3-Methylmalyl-CoA. Reaction R05076. No gene is listed for this step.
Step 11: L-erythro-3-Methylmalyl-CoA <=> Glyoxylate. Propanoyl-CoA + Glyoxylate <=> L-erythro-3-Methylmalyl-CoA (R00934, EC 4.1.3.24). Catalysed by malyl-CoA/(S)-citramalyl-CoA lyase: AJAP_00370.
Step 12: Glyoxylate + Acetyl-CoA <=> L-Malyl-CoA. Reaction R00473 (AJAP_00370), as in step 5 of module M00012.
Step 13: L-Malyl-CoA <=> (S)-Malate. Reaction R10612. No gene is listed for this step.
Step 14: (S)-Malate <=> Oxaloacetate. Reaction R00342 (mdh), as in step 10 of module M00009.

## Methionine biosynthesis, aspartate => homoserine => methionine (module M00017, partly present)
Step 1: L-Aspartate <=> 4-Phospho-L-aspartate. Reaction R00480 (AJAP_18745, ask), as in step 1 of module M00016.
Step 2: 4-Phospho-L-aspartate <=> L-Aspartate 4-semialdehyde. Reaction R02291 (asd), as in step 2 of module M00016.
Step 3: L-Aspartate 4-semialdehyde <=> L-Homoserine. Reaction R01773 (hom), as in step 3 of module M00018. Alternatively: Reaction R01775 (hom), as in step 3 of module M00018.
Step 4: L-Homoserine <=> O-Succinyl-L-homoserine. Succinyl-CoA + L-Homoserine <=> CoA + O-Succinyl-L-homoserine (R01777, EC 2.3.1.46). Catalysed by homoserine O-acetyltransferase/O-succinyltransferase: metX (AJAP_05405).
Step 5: O-Succinyl-L-homoserine <=> L-Cystathionine. O-Succinyl-L-homoserine + L-Cysteine <=> L-Cystathionine + Succinate (R03260, EC 2.5.1.48). Catalysed by cystathionine gamma-synthase: AJAP_00290, metB (AJAP_04470).
Step 6: From the product of step 3: L-Homoserine <=> O-Phospho-L-homoserine. Reaction R01771 (thrB), as in step 4 of module M00018.
Step 7: O-Phospho-L-homoserine <=> L-Cystathionine. Reaction R13363. No gene is listed for this step.
Step 8: L-Cystathionine <=> L-Homocysteine. Reaction R01286. No gene is listed for this step.
Step 9: L-Homocysteine <=> L-Methionine. 5-Methyltetrahydrofolate + L-Homocysteine <=> Tetrahydrofolate + L-Methionine (R00946, EC 2.1.1.13). Catalysed by 5-methyltetrahydrofolate--homocysteine methyltransferase: metH (AJAP_10110). Alternatively: 5-Methyltetrahydropteroyltri-L-glutamate + L-Homocysteine <=> Tetrahydropteroyltri-L-glutamate + L-Methionine (R04405, EC 2.1.1.14). Catalysed by 5-methyltetrahydropteroyltriglutamate--homocysteine methyltransferase: metE (AJAP_24540).

## Phenylacetate degradation, phenylaxetate => acetyl-CoA/succinyl-CoA (module M00878, partly present)
Step 1: Phenylacetic acid <=> Phenylacetyl-CoA. ATP + Phenylacetic acid + CoA <=> AMP + Diphosphate + Phenylacetyl-CoA (R02539, EC 6.2.1.30). Catalysed by phenylacetate-CoA ligase: paaK (AJAP_31255).
Step 2: Phenylacetyl-CoA <=> 2-(1,2-Epoxy-1,2-dihydrophenyl)acetyl-CoA. Phenylacetyl-CoA + Oxygen + NADPH + H+ <=> 2-(1,2-Epoxy-1,2-dihydrophenyl)acetyl-CoA + H2O + NADP+ (R09838, EC 1.14.13.149). Catalysed by ring-1,2-phenylacetyl-CoA epoxidase subunit PaaA: paaA (AJAP_31240); ring-1,2-phenylacetyl-CoA epoxidase subunit PaaB: AJAP_31235; ring-1,2-phenylacetyl-CoA epoxidase subunit PaaC: paaC (AJAP_31230); ring-1,2-phenylacetyl-CoA epoxidase subunit PaaD: AJAP_31225; ring-1,2-phenylacetyl-CoA epoxidase subunit PaaE: paaE (AJAP_31220).
Step 3: 2-(1,2-Epoxy-1,2-dihydrophenyl)acetyl-CoA <=> 2-Oxepin-2(3H)-ylideneacetyl-CoA (R09837, EC 5.3.3.18). Catalysed by 2-(1,2-epoxy-1,2-dihydrophenyl)acetyl-CoA isomerase: AJAP_03130, AJAP_24390, AJAP_28575, AJAP_34365.
Step 4: 2-Oxepin-2(3H)-ylideneacetyl-CoA <=> 3-Oxo-5,6-dehydrosuberyl-CoA semialdehyde. 2-Oxepin-2(3H)-ylideneacetyl-CoA + H2O <=> 3-Oxo-5,6-dehydrosuberyl-CoA semialdehyde (R09836, EC 3.3.2.12). Catalysed by oxepin-CoA hydrolase / 3-oxo-5,6-dehydrosuberyl-CoA semialdehyde dehydrogenase: paaZ (AJAP_31245).
Step 5: 3-Oxo-5,6-dehydrosuberyl-CoA semialdehyde <=> 3-Oxo-5,6-dehydrosuberyl-CoA. 3-Oxo-5,6-dehydrosuberyl-CoA semialdehyde + NADP+ + H2O <=> 3-Oxo-5,6-dehydrosuberyl-CoA + NADPH + H+ (R09820, EC 1.2.1.91). Catalysed by oxepin-CoA hydrolase / 3-oxo-5,6-dehydrosuberyl-CoA semialdehyde dehydrogenase: paaZ.
Step 6: 3-Oxo-5,6-dehydrosuberyl-CoA <=> 5-Carboxy-2-pentenoyl-CoA. 3-Oxo-5,6-dehydrosuberyl-CoA + CoA <=> 5-Carboxy-2-pentenoyl-CoA + Acetyl-CoA (R09839, EC 2.3.1.223). Catalysed by 2-(1,2-epoxy-1,2-dihydrophenyl)acetyl-CoA isomerase: AJAP_03130, AJAP_24390, AJAP_28575, AJAP_34365.
Step 7: 5-Carboxy-2-pentenoyl-CoA <=> (3S)-3-Hydroxyadipyl-CoA. 5-Carboxy-2-pentenoyl-CoA + H2O <=> (3S)-3-Hydroxyadipyl-CoA (R06942, EC 4.2.1.17). Catalysed by enoyl-CoA hydratase: AJAP_07805, AJAP_36900; 3-hydroxyacyl-CoA dehydrogenase / enoyl-CoA hydratase / 3-hydroxybutyryl-CoA epimerase: AJAP_05490.
Step 8: (3S)-3-Hydroxyadipyl-CoA <=> 3-Oxoadipyl-CoA. (3S)-3-Hydroxyadipyl-CoA + NAD+ <=> 3-Oxoadipyl-CoA + NADH + H+ (R06941, EC 1.1.1.157, 1.1.1.35). Catalysed by 3-hydroxybutyryl-CoA dehydrogenase: AJAP_06335, AJAP_40160, fadB2 (AJAP_40540); 3-hydroxyacyl-CoA dehydrogenase / enoyl-CoA hydratase / 3-hydroxybutyryl-CoA epimerase: AJAP_05490.
Step 9: 3-Oxoadipyl-CoA <=> Succinyl-CoA. Succinyl-CoA + Acetyl-CoA <=> CoA + 3-Oxoadipyl-CoA (R00829, EC 2.3.1.16). Catalysed by acetyl-CoA acyltransferase: atoB, AJAP_26310, phbA, AJAP_25740, AJAP_33145.

## Lysine degradation, bacteria, L-lysine => glutarate => succinate/acetyl-CoA (module M00957, partly present)
Step 1: L-Lysine <=> 5-Aminopentanamide. L-Lysine + Oxygen <=> 5-Aminopentanamide + CO2 + H2O (R00449, EC 1.13.12.2). Catalysed by lysine 2-monooxygenase: AJAP_12350, AJAP_15180.
Step 2: 5-Aminopentanamide <=> 5-Aminopentanoate. 5-Aminopentanamide + H2O <=> 5-Aminopentanoate + Ammonia (R02273, EC 3.5.1.30). Catalysed by 5-aminopentanamidase: AJAP_15175.
Step 3: 5-Aminopentanoate <=> 5-Oxopentanoate. 5-Aminopentanoate + 2-Oxoglutarate <=> 5-Oxopentanoate + L-Glutamate (R02274, EC 2.6.1.48). Catalysed by 4-aminobutyrate aminotransferase / (S)-3-amino-2-methylpropionate transaminase / 5-aminovalerate transaminase: gabT2.
Step 4: 5-Oxopentanoate <=> Glutarate. 5-Oxopentanoate + NAD+ + H2O <=> Glutarate + NADH + H+ (R02401, EC 1.2.1.20). Catalysed by succinate-semialdehyde dehydrogenase / glutarate-semialdehyde dehydrogenase: gabD, gabD2a, gabD2b.
Step 5: Glutarate + 2-Oxoglutarate <=> (S)-2-Hydroxyglutarate + Succinate. Reaction R12216. No gene is listed for this step.
Step 6: (S)-2-Hydroxyglutarate <=> 2-Oxoglutarate. (S)-2-Hydroxyglutarate + Quinone <=> 2-Oxoglutarate + Hydroquinone (R12217, EC 1.1.5.13). Catalysed by (S)-2-hydroxyglutarate dehydrogenase: AJAP_01025.
Step 7: From the product of step 4: Glutarate <=> Glutaryl-CoA. Reaction R13035. No gene is listed for this step.
Step 8: Glutaryl-CoA <=> Crotonoyl-CoA. Glutaryl-CoA + Electron-transferring flavoprotein <=> Crotonoyl-CoA + Reduced electron-transferring flavoprotein + CO2 (R02488, EC 1.3.8.6). Catalysed by glutaryl-CoA dehydrogenase: AJAP_11195.
Step 9: Crotonoyl-CoA <=> (S)-3-Hydroxybutanoyl-CoA. Reaction R03026 (AJAP_07805, AJAP_36900, AJAP_05490), as in step 26 of module M00087.
Step 10: (S)-3-Hydroxybutanoyl-CoA <=> Acetoacetyl-CoA. Reaction R01975 (AJAP_05490), as in step 27 of module M00087.
Step 11: Acetoacetyl-CoA <=> Acetyl-CoA. Reaction R00238 (paaJ, fadA, AJAP_07625, AJAP_26170, atoB, AJAP_26310, fadI, phbA, AJAP_25740, AJAP_33145), as in step 28 of module M00087.

## Methionine salvage pathway (module M00034, partly present)
Step 1: L-Methionine <=> S-Adenosyl-L-methionine. Reaction R00177 (metK), as in step 1 of module M00035.
Step 2: S-Adenosyl-L-methionine <=> S-Adenosylmethioninamine. S-Adenosyl-L-methionine + H+ <=> S-Adenosylmethioninamine + CO2 (R00178, EC 4.1.1.50). Catalysed by S-adenosylmethionine decarboxylase: AJAP_17085.
Step 3: S-Adenosylmethioninamine <=> 5'-Methylthioadenosine. S-Adenosylmethioninamine + Putrescine <=> 5'-Methylthioadenosine + Spermidine (R01920, EC 2.5.1.16). Catalysed by spermidine synthase: AJAP_17090.
Step 4: 5'-Methylthioadenosine <=> 5-Methylthio-D-ribose. Reaction R01401. No gene is listed for this step.
Step 5: 5-Methylthio-D-ribose <=> S-Methyl-5-thio-D-ribose 1-phosphate. Reaction R04143. No gene is listed for this step.
Alternative to steps 4-5: 5'-Methylthioadenosine <=> S-Methyl-5-thio-D-ribose 1-phosphate. 5'-Methylthioadenosine + Orthophosphate <=> Adenine + S-Methyl-5-thio-D-ribose 1-phosphate (R01402, EC 2.4.2.28). Catalysed by purine-nucleoside/S-methyl-5'-thioadenosine phosphorylase / adenosine deaminase: AJAP_11430.
Step 6: S-Methyl-5-thio-D-ribose 1-phosphate <=> S-Methyl-5-thio-D-ribulose 1-phosphate (R04420, EC 5.3.1.23). Catalysed by methylthioribose-1-phosphate isomerase: AJAP_25365, mtnAB (AJAP_30880).
Step 7: S-Methyl-5-thio-D-ribulose 1-phosphate <=> 2,3-Diketo-5-methylthiopentyl-1-phosphate. S-Methyl-5-thio-D-ribulose 1-phosphate <=> 2,3-Diketo-5-methylthiopentyl-1-phosphate + H2O (R07392, EC 4.2.1.109). Catalysed by methylthioribulose-1-phosphate dehydratase: AJAP_25355.
Step 8: 2,3-Diketo-5-methylthiopentyl-1-phosphate <=> 2-Hydroxy-3-keto-5-methylthiopentenyl-1-phosphate. Reaction R07393. No gene is listed for this step.
Step 9: 2-Hydroxy-3-keto-5-methylthiopentenyl-1-phosphate <=> 1,2-Dihydroxy-5-(methylthio)pent-1-en-3-one. Reaction R07394. No gene is listed for this step.
Alternative to steps 8-9: 2,3-Diketo-5-methylthiopentyl-1-phosphate <=> 1,2-Dihydroxy-5-(methylthio)pent-1-en-3-one. 2,3-Diketo-5-methylthiopentyl-1-phosphate + H2O <=> 1,2-Dihydroxy-5-(methylthio)pent-1-en-3-one + Orthophosphate (R07395, EC 3.1.3.77). Catalysed by enolase-phosphatase E1: mtnC (AJAP_25360).
Step 10: 1,2-Dihydroxy-5-(methylthio)pent-1-en-3-one <=> 4-Methylthio-2-oxobutanoic acid. 1,2-Dihydroxy-5-(methylthio)pent-1-en-3-one + Oxygen <=> 4-Methylthio-2-oxobutanoic acid + Formate (R07364, EC 1.13.11.54). Catalysed by 1,2-dihydroxy-3-keto-5-methylthiopentene dioxygenase: mtnD (AJAP_25350).
Step 11: 4-Methylthio-2-oxobutanoic acid => L-Methionine. Reaction R07396 or R12507. No gene is listed for this step.

## Leucine degradation, leucine => acetoacetate + acetyl-CoA (module M00036, partly present)
Step 1: L-Leucine <=> 4-Methyl-2-oxopentanoate. L-Leucine + 2-Oxoglutarate <=> 4-Methyl-2-oxopentanoate + L-Glutamate (R01090, EC 2.6.1.42). Catalysed by branched-chain amino acid aminotransferase: ilvE.
Step 2: 4-Methyl-2-oxopentanoate + Enzyme N6-(lipoyl)lysine => [Dihydrolipoyllysine-residue (2-methylpropanoyl)transferase] S-(3-methylbutanoyl)dihydrolipoyllysine. 4-Methyl-2-oxopentanoate + Thiamin diphosphate <=> 3-Methyl-1-hydroxybutyl-ThPP + CO2 (R07601, EC 1.2.4.4). Catalysed by 2-oxoisovalerate dehydrogenase E1 component subunit alpha: AJAP_18065, bkdA (AJAP_41515); 2-oxoisovalerate dehydrogenase E1 component subunit beta: bkdB (AJAP_18060), pdhB (AJAP_41520). Then: 3-Methyl-1-hydroxybutyl-ThPP + Enzyme N6-(lipoyl)lysine <=> [Dihydrolipoyllysine-residue (2-methylpropanoyl)transferase] S-(3-methylbutanoyl)dihydrolipoyllysine + Thiamin diphosphate (R07602, EC 1.2.4.4). Catalysed by 2-oxoisovalerate dehydrogenase E1 component subunit alpha: AJAP_18065, bkdA; 2-oxoisovalerate dehydrogenase E1 component subunit beta: bkdB, pdhB.
Step 3: [Dihydrolipoyllysine-residue (2-methylpropanoyl)transferase] S-(3-methylbutanoyl)dihydrolipoyllysine <=> 3-Methylbutanoyl-CoA + Enzyme N6-(dihydrolipoyl)lysine. 3-Methylbutanoyl-CoA + Enzyme N6-(dihydrolipoyl)lysine <=> CoA + [Dihydrolipoyllysine-residue (2-methylpropanoyl)transferase] S-(3-methylbutanoyl)dihydrolipoyllysine (R04097, EC 2.3.1.168). Catalysed by 2-oxoisovalerate dehydrogenase E2 component (dihydrolipoyl transacylase): AJAP_18055, AJAP_41525.
Step 4: Enzyme N6-(dihydrolipoyl)lysine <=> Enzyme N6-(lipoyl)lysine. Reaction R07618 (AJAP_10690, lpd), as in step 6 of module M00009.
Step 5: From the product of step 3: 3-Methylbutanoyl-CoA <=> 3-Methylcrotonyl-CoA. 3-Methylbutanoyl-CoA + FAD <=> 3-Methylcrotonyl-CoA + FADH2 (R04095, EC 1.3.8.7). Catalysed by acyl-CoA dehydrogenase: AJAP_03110, AJAP_05465, AJAP_24285, AJAP_24490, AJAP_31305.
Step 6: 3-Methylcrotonyl-CoA <=> 3-Methylglutaconyl-CoA. ATP + 3-Methylcrotonyl-CoA + HCO3- <=> ADP + Orthophosphate + 3-Methylglutaconyl-CoA (R04138, EC 6.4.1.4). Catalysed by 3-methylcrotonyl-CoA carboxylase alpha subunit: accA1 (AJAP_05430); 3-methylcrotonyl-CoA carboxylase beta subunit: AJAP_05425.
Step 7: 3-Methylglutaconyl-CoA <=> (S)-3-Hydroxy-3-methylglutaryl-CoA. Reaction R02085. No gene is listed for this step.
Step 8: (S)-3-Hydroxy-3-methylglutaryl-CoA <=> Acetoacetate. (S)-3-Hydroxy-3-methylglutaryl-CoA <=> Acetyl-CoA + Acetoacetate (R01360, EC 4.1.3.4). Catalysed by hydroxymethylglutaryl-CoA lyase: AJAP_34760.

## Photorespiration (module M00532, partly present)
Step 1: D-Ribulose 1,5-bisphosphate <=> 2-Phosphoglycolate + 3-Phospho-D-glycerate. Reaction R03140. No gene is listed for this step.
Step 2: 2-Phosphoglycolate <=> Glycolate. 2-Phosphoglycolate + H2O <=> Glycolate + Orthophosphate (R01334, EC 3.1.3.18). Catalysed by phosphoglycolate phosphatase: AJAP_02580, AJAP_10305, AJAP_37950.
Step 3: Glycolate + Oxygen <=> Glyoxylate + Hydrogen peroxide (R00475, EC 1.1.3.15). Catalysed by glycolate dehydrogenase FAD-linked subunit: AJAP_05540.
Step 4: Hydrogen peroxide => Oxygen. 2 Hydrogen peroxide <=> Oxygen + 2 H2O (R00009, EC 1.11.1.6). Catalysed by catalase: katE (AJAP_23500), katA (AJAP_39875).
Step 5: From the product of step 3: Glyoxylate + L-Glutamate <=> 2-Oxoglutarate + Glycine. Glycine + 2-Oxoglutarate <=> Glyoxylate + L-Glutamate (R00372, EC 2.6.1.44, 2.6.1.-). Catalysed by alanine-glyoxylate transaminase / serine-glyoxylate transaminase / serine-pyruvate transaminase: sgaA (AJAP_22150); 2-aminoadipate transaminase: AJAP_21515, AJAP_42270.
Alternative to step 5: Glyoxylate <=> Glycine. L-Alanine + Glyoxylate <=> Pyruvate + Glycine (R00369, EC 2.6.1.44, 2.6.1.-). Catalysed by alanine-glyoxylate transaminase / serine-glyoxylate transaminase / serine-pyruvate transaminase: sgaA; 2-aminoadipate transaminase: AJAP_21515, AJAP_42270.
Step 6: Glycine <=> L-Serine. 5,10-Methylenetetrahydrofolate + Glycine + H2O <=> Tetrahydrofolate + L-Serine (R00945, EC 2.1.2.1). Catalysed by glycine hydroxymethyltransferase: glyA1 (AJAP_09130), glyA2 (AJAP_39350).
Step 7: L-Serine + Glyoxylate <=> Hydroxypyruvate + Glycine (R00588, EC 2.6.1.45). Catalysed by alanine-glyoxylate transaminase / serine-glyoxylate transaminase / serine-pyruvate transaminase: sgaA.
Step 8: Hydroxypyruvate <=> D-Glycerate. D-Glycerate + NAD+ <=> Hydroxypyruvate + NADH + H+ (R01388, EC 1.1.1.26). Catalysed by glyoxylate reductase: gyaR (AJAP_09290).
Step 9: D-Glycerate <=> 3-Phospho-D-glycerate. Reaction R01514. No gene is listed for this step.
Step 10: From the product of step 7: Glycine <=> Ammonia. Reaction R01221 (gcvP1, gcvP2, AJAP_10690, lpd, gcvT, AJAP_09125, AJAP_20510), as in step 4 of module M00621.

## Menaquinone biosynthesis, chorismate (+ polyprenyl-PP) => menaquinol (module M00116, partly present)
Step 1: Chorismate <=> Isochorismate (R01717, EC 5.4.4.2). Catalysed by isochorismate synthase: AJAP_03095, dhbC (AJAP_21445).
Step 2: Isochorismate <=> 2-Succinyl-5-enolpyruvyl-6-hydroxy-3-cyclohexene-1-carboxylate. Isochorismate + 2-Oxoglutarate <=> 2-Succinyl-5-enolpyruvyl-6-hydroxy-3-cyclohexene-1-carboxylate + CO2 (R08165, EC 2.2.1.9). Catalysed by 2-succinyl-5-enolpyruvyl-6-hydroxy-3-cyclohexene-1-carboxylate synthase: menD (AJAP_37095).
Step 3: 2-Succinyl-5-enolpyruvyl-6-hydroxy-3-cyclohexene-1-carboxylate <=> (1R,6R)-6-Hydroxy-2-succinylcyclohexa-2,4-diene-1-carboxylate. Reaction R08166. No gene is listed for this step.
Step 4: (1R,6R)-6-Hydroxy-2-succinylcyclohexa-2,4-diene-1-carboxylate <=> 2-Succinylbenzoate. 2-Succinylbenzoate + H2O <=> (1R,6R)-6-Hydroxy-2-succinylcyclohexa-2,4-diene-1-carboxylate (R04031, EC 4.2.1.113). Catalysed by o-succinylbenzoate synthase: menC (AJAP_02350), AJAP_17725.
Step 5: 2-Succinylbenzoate <=> 2-Succinylbenzoyl-CoA. ATP + 2-Succinylbenzoate + CoA <=> AMP + Diphosphate + 2-Succinylbenzoyl-CoA (R04030, EC 6.2.1.26). Catalysed by o-succinylbenzoate---CoA ligase: menE (AJAP_37110).
Step 6: 2-Succinylbenzoyl-CoA <=> 1,4-Dihydroxy-2-naphthoyl-CoA. 2-Succinylbenzoyl-CoA <=> 1,4-Dihydroxy-2-naphthoyl-CoA + H2O (R07263, EC 4.1.3.36). Catalysed by naphthoate synthase: menB (AJAP_37100).
Step 7: 1,4-Dihydroxy-2-naphthoyl-CoA <=> 1,4-Dihydroxy-2-naphthoate. Reaction R07262. No gene is listed for this step.
Step 8: 1,4-Dihydroxy-2-naphthoate + all-trans-Polyprenyl diphosphate <=> Demethylmenaquinol. all-trans-Polyprenyl diphosphate + 1,4-Dihydroxy-2-naphthoate <=> Demethylmenaquinol + Diphosphate + CO2 (R10757, EC 2.5.1.74). Catalysed by 1,4-dihydroxy-2-naphthoate polyprenyltransferase: AJAP_37120.
Step 9: Demethylmenaquinol <=> Menaquinol. Demethylmenaquinol + S-Adenosyl-L-methionine <=> Menaquinol + S-Adenosyl-L-homocysteine (R09736, EC 2.1.1.163). Catalysed by demethylmenaquinone methyltransferase / 2-methoxy-6-polyprenyl-1,4-benzoquinol methylase: AJAP_37060.

## PreQ1 biosynthesis, GTP => 7-Aminomethyl-7-deazaguanine (module M00988, partly present)
Step 1: GTP <=> Formamidopyrimidine nucleoside triphosphate. Reaction R00428 (AJAP_17210), as in step 1 of module M00126.
Step 2: Formamidopyrimidine nucleoside triphosphate <=> 2,5-Diaminopyrimidine nucleoside triphosphate. Reaction R05046 (AJAP_17210), as in step 2 of module M00126.
Step 3: 2,5-Diaminopyrimidine nucleoside triphosphate <=> 2,5-Diamino-6-(5'-triphosphoryl-3',4'-trihydroxy-2'-oxopentyl)-amino-4-oxopyrimidine. Reaction R05048 (AJAP_17210), as in step 3 of module M00126.
Step 4: 2,5-Diamino-6-(5'-triphosphoryl-3',4'-trihydroxy-2'-oxopentyl)-amino-4-oxopyrimidine <=> 7,8-Dihydroneopterin 3'-triphosphate. Reaction R04639 (AJAP_17210), as in step 4 of module M00126.
Step 5: 7,8-Dihydroneopterin 3'-triphosphate <=> 6-Carboxy-5,6,7,8-tetrahydropterin. 7,8-Dihydroneopterin 3'-triphosphate + H2O <=> 6-Carboxy-5,6,7,8-tetrahydropterin + Acetaldehyde + Triphosphate (R09959, EC 4.1.2.50). Catalysed by 6-pyruvoyltetrahydropterin/6-carboxytetrahydropterin synthase: AJAP_01865.
Step 6: 6-Carboxy-5,6,7,8-tetrahydropterin <=> 7-Carboxy-7-carbaguanine. 6-Carboxy-5,6,7,8-tetrahydropterin <=> 7-Carboxy-7-carbaguanine + Ammonia (R10002, EC 4.3.99.3). Catalysed by 7-carboxy-7-deazaguanine synthase: AJAP_01860.
Step 7: 7-Carboxy-7-carbaguanine <=> 7-Cyano-7-carbaguanine. 2 ATP + Ammonia + 7-Carboxy-7-carbaguanine <=> 2 AMP + 2 Diphosphate + 7-Cyano-7-carbaguanine (R09978, EC 6.3.4.20). Catalysed by 7-cyano-7-deazaguanine synthase: queC (AJAP_01950).
Step 8: 7-Cyano-7-carbaguanine <=> 7-Aminomethyl-7-carbaguanine. Reaction R07605. No gene is listed for this step.

## Shikimate pathway, phosphoenolpyruvate + erythrose-4P => chorismate (module M00022, partly present)
Step 1: Phosphoenolpyruvate + D-Erythrose 4-phosphate <=> 2-Dehydro-3-deoxy-D-arabino-heptonate 7-phosphate. Phosphoenolpyruvate + D-Erythrose 4-phosphate + H2O <=> 2-Dehydro-3-deoxy-D-arabino-heptonate 7-phosphate + Orthophosphate (R01826, EC 2.5.1.54). Catalysed by 3-deoxy-7-phosphoheptulonate synthase: aroG1 (AJAP_11380), aroG2 (AJAP_21390), AJAP_22600, aroG3 (AJAP_26715), aroG4 (AJAP_31985), phzC (AJAP_35470).
Step 2: 2-Dehydro-3-deoxy-D-arabino-heptonate 7-phosphate <=> 3-Dehydroquinate. 2-Dehydro-3-deoxy-D-arabino-heptonate 7-phosphate <=> 3-Dehydroquinate + Orthophosphate (R03083, EC 4.2.3.4). Catalysed by 3-dehydroquinate synthase: aroB (AJAP_25180).
Step 3: 3-Dehydroquinate <=> 3-Dehydroshikimate. 3-Dehydroquinate <=> 3-Dehydroshikimate + H2O (R03084, EC 4.2.1.10). Catalysed by 3-dehydroquinate dehydratase II: AJAP_25175.
Step 4: 3-Dehydroshikimate <=> Shikimate. Reaction R02413. No gene is listed for this step.
Step 5: Shikimate <=> Shikimate 3-phosphate. ATP + Shikimate <=> ADP + Shikimate 3-phosphate (R02412, EC 2.7.1.71). Catalysed by shikimate kinase: aroK (AJAP_25190).
Step 6: Shikimate 3-phosphate <=> 5-O-(1-Carboxyvinyl)-3-phosphoshikimate. Phosphoenolpyruvate + Shikimate 3-phosphate <=> Orthophosphate + 5-O-(1-Carboxyvinyl)-3-phosphoshikimate (R03460, EC 2.5.1.19). Catalysed by 3-phosphoshikimate 1-carboxyvinyltransferase: AJAP_06170, aroA2 (AJAP_14330).
Step 7: 5-O-(1-Carboxyvinyl)-3-phosphoshikimate <=> Chorismate. 5-O-(1-Carboxyvinyl)-3-phosphoshikimate <=> Chorismate + Orthophosphate (R01714, EC 4.2.3.5). Catalysed by chorismate synthase: aroC (AJAP_25195).

## Tryptophan biosynthesis, chorismate => tryptophan (module M00023, partly present)
Step 1: Chorismate <=> Anthranilate. Chorismate + Ammonia <=> Anthranilate + Pyruvate + H2O (R00985, EC 4.1.3.27). Catalysed by anthranilate synthase component I: trpE (AJAP_11295). Alternatively: Chorismate + L-Glutamine <=> Anthranilate + Pyruvate + L-Glutamate (R00986, EC 4.1.3.27). Catalysed by anthranilate synthase component I: trpE.
Step 2: Anthranilate <=> N-(5-Phospho-D-ribosyl)anthranilate. N-(5-Phospho-D-ribosyl)anthranilate + Diphosphate <=> Anthranilate + 5-Phospho-alpha-D-ribose 1-diphosphate (R01073, EC 2.4.2.18). Catalysed by anthranilate phosphoribosyltransferase: trpD (AJAP_10830).
Step 3: N-(5-Phospho-D-ribosyl)anthranilate <=> 1-(2-Carboxyphenylamino)-1-deoxy-D-ribulose 5-phosphate (R03509, EC 5.3.1.24). Catalysed by phosphoribosyl isomerase A: hisA.
Step 4: 1-(2-Carboxyphenylamino)-1-deoxy-D-ribulose 5-phosphate <=> Indoleglycerol phosphate. 1-(2-Carboxyphenylamino)-1-deoxy-D-ribulose 5-phosphate <=> Indoleglycerol phosphate + CO2 + H2O (R03508, EC 4.1.1.48). Catalysed by indole-3-glycerol phosphate synthase: trpC (AJAP_11305).
Step 5: Indoleglycerol phosphate <=> L-Tryptophan. L-Serine + Indoleglycerol phosphate <=> L-Tryptophan + D-Glyceraldehyde 3-phosphate + H2O (R02722, EC 4.2.1.20). Catalysed by tryptophan synthase alpha chain: trpA (AJAP_11315); tryptophan synthase beta chain: trpB (AJAP_11310); tryptophan synthase beta chain: trpB2 (AJAP_30845).

## Riboflavin biosynthesis, plants and bacteria, GTP => riboflavin/FMN/FAD (module M00125, partly present)
Step 1: GTP <=> 2,5-Diamino-6-(5-phospho-D-ribosylamino)pyrimidin-4(3H)-one. GTP + 4 H2O <=> Formate + 2,5-Diamino-6-(5-phospho-D-ribosylamino)pyrimidin-4(3H)-one + 2 Orthophosphate (R00425, EC 3.5.4.25). Catalysed by 3,4-dihydroxy 2-butanone 4-phosphate synthase / GTP cyclohydrolase II: ribBA (AJAP_25020), AJAP_32955.
Step 2: 2,5-Diamino-6-(5-phospho-D-ribosylamino)pyrimidin-4(3H)-one <=> 5-Amino-6-(5'-phosphoribosylamino)uracil. Reaction R03459. No gene is listed for this step.
Step 3: 5-Amino-6-(5'-phosphoribosylamino)uracil <=> 5-Amino-6-(5'-phospho-D-ribitylamino)uracil. Reaction R03458. No gene is listed for this step.
Step 4: 5-Amino-6-(5'-phospho-D-ribitylamino)uracil <=> 5-Amino-6-(1-D-ribitylamino)uracil. Reaction R07280. No gene is listed for this step.
Step 5: New starting compound: D-Ribulose 5-phosphate <=> L-3,4-Dihydroxybutan-2-one 4-phosphate. D-Ribulose 5-phosphate <=> L-3,4-Dihydroxybutan-2-one 4-phosphate + Formate (R07281, EC 4.1.99.12). Catalysed by 3,4-dihydroxy 2-butanone 4-phosphate synthase / GTP cyclohydrolase II: ribBA, AJAP_32955.
Step 6: 5-Amino-6-(1-D-ribitylamino)uracil + L-3,4-Dihydroxybutan-2-one 4-phosphate <=> 6,7-Dimethyl-8-(D-ribityl)lumazine. 5-Amino-6-(1-D-ribitylamino)uracil + L-3,4-Dihydroxybutan-2-one 4-phosphate <=> 6,7-Dimethyl-8-(D-ribityl)lumazine + 2 H2O + Orthophosphate (R04457, EC 2.5.1.78). Catalysed by 6,7-dimethyl-8-ribityllumazine synthase: AJAP_25015.
Step 7: 6,7-Dimethyl-8-(D-ribityl)lumazine <=> Riboflavin. 2 6,7-Dimethyl-8-(D-ribityl)lumazine <=> Riboflavin + 5-Amino-6-(1-D-ribitylamino)uracil (R00066, EC 2.5.1.9). Catalysed by riboflavin synthase: ribE (AJAP_25025).
